Taurine and hypotaurine metabolism in Streptococcus dysgalactiae subsp. equisimilis RE378
Subsystem of Path2Models BMID000000142368, a genome-scale metabolic model of Streptococcus dysgalactiae subsp. equisimilis RE378. It holds 4 reactions and 4 genes.
The model assigns no subsystems; reactions are grouped by the KEGG pathway of their KEGG reaction, so a group may be only a fragment of its pathway. Arrows are two-way because the pipeline did not curate directions.

1. acetyl-CoA:phosphate acetyltransferase, EC 2.3.1.8
   CoA + acetyl phosphate(2-) <-> acetyl-CoA(4-) + phosphate  (intracellular)
   Genes: GGS_0866

2. ATP:acetate phosphotransferase, EC 2.7.2.1, 2.7.2.15
   acetyl phosphate(2-) + ADP <-> acetate + ATP  (intracellular)
   Genes: GGS_0133

3. L-glutamate:NAD+ oxidoreductase (deaminating), EC 1.4.1.2, 1.4.1.3, 1.4.1.4
   H2O + NAD(+) + L-glutamate <-> H(+) + NADH(2-) + NH4(+) + 2-oxoglutarate  (intracellular)
   Genes: GGS_0795

4. L-Alanine:NAD+ oxidoreductase (deaminating), EC 1.4.1.1
   H2O + L-alanine zwitterion + NAD(+) <-> H(+) + NADH(2-) + NH4(+) + pyruvate  (intracellular)
   Genes: GGS_1663